A KEGG organism pathway
Organism: Campylobacter jejuni 4031 (Prokaryotes > Bacteria > Campylobacterota > Campylobacter)
Derived from the reference map by orthology, which does not show that the pathway is active here.
Only part of this genome's gene assignments is listed here.

[Reaction sequence 1]
1) Pyruvate => (S)-2-Acetolactate. (S)-2-Acetolactate + CO2 <=> 2 Pyruvate (R00226, EC 2.2.1.6). Catalysed by acetolactate synthase I/II/III large subunit: BN867_05830; acetolactate synthase I/III small subunit: BN867_05840.
2) (S)-2-Acetolactate <=> 3-Hydroxy-3-methyl-2-oxobutanoic acid (R05071, EC 1.1.1.86). Catalysed by ketol-acid reductoisomerase: BN867_06380.
3) 3-Hydroxy-3-methyl-2-oxobutanoic acid <=> (R)-2,3-Dihydroxy-3-methylbutanoate. (R)-2,3-Dihydroxy-3-methylbutanoate + NADP+ <=> 3-Hydroxy-3-methyl-2-oxobutanoic acid + NADPH + H+ (R04440, EC 1.1.1.86). Catalysed by ketol-acid reductoisomerase: BN867_06380.
Alternative to steps 2-3: (S)-2-Acetolactate => (R)-2,3-Dihydroxy-3-methylbutanoate. (R)-2,3-Dihydroxy-3-methylbutanoate + NADP+ <=> (S)-2-Acetolactate + NADPH + H+ (R04439, EC 1.1.1.86). Catalysed by ketol-acid reductoisomerase: BN867_06380.
4) (R)-2,3-Dihydroxy-3-methylbutanoate => 3-Methyl-2-oxobutanoic acid. (R)-2,3-Dihydroxy-3-methylbutanoate <=> 3-Methyl-2-oxobutanoic acid + H2O (R04441, EC 4.2.1.9). Catalysed by dihydroxy-acid dehydratase: BN867_00120.
5) 3-Methyl-2-oxobutanoic acid => L-Valine. L-Valine + 2-Oxoglutarate <=> 3-Methyl-2-oxobutanoic acid + L-Glutamate (R01214, EC 2.6.1.42). Catalysed by branched-chain amino acid aminotransferase: BN867_02470.
6) New starting compound: 2-Oxobutanoate => (S)-2-Aceto-2-hydroxybutanoate. Pyruvate + 2-Oxobutanoate <=> (S)-2-Aceto-2-hydroxybutanoate + CO2 (R08648, EC 2.2.1.6). Catalysed by acetolactate synthase I/II/III large subunit: BN867_05830; acetolactate synthase I/III small subunit: BN867_05840.
7) (S)-2-Aceto-2-hydroxybutanoate <=> (R)-3-Hydroxy-3-methyl-2-oxopentanoate (R05069, EC 1.1.1.86). Catalysed by ketol-acid reductoisomerase: BN867_06380.
8) (R)-3-Hydroxy-3-methyl-2-oxopentanoate <=> (R)-2,3-Dihydroxy-3-methylpentanoate. (R)-2,3-Dihydroxy-3-methylpentanoate + NADP+ <=> (R)-3-Hydroxy-3-methyl-2-oxopentanoate + NADPH + H+ (R05068, EC 1.1.1.86). Catalysed by ketol-acid reductoisomerase: BN867_06380.
9) (R)-2,3-Dihydroxy-3-methylpentanoate => (S)-3-Methyl-2-oxopentanoic acid. (R)-2,3-Dihydroxy-3-methylpentanoate <=> (S)-3-Methyl-2-oxopentanoic acid + H2O (R05070, EC 4.2.1.9). Catalysed by dihydroxy-acid dehydratase: BN867_00120.
10) (S)-3-Methyl-2-oxopentanoic acid => L-Isoleucine. L-Isoleucine + 2-Oxoglutarate <=> (S)-3-Methyl-2-oxopentanoic acid + L-Glutamate (R02199, EC 2.6.1.42). Catalysed by branched-chain amino acid aminotransferase: BN867_02470.

[Reaction sequence 2]
1) 3-Methyl-2-oxobutanoic acid + Acetyl-CoA => alpha-Isopropylmalate. alpha-Isopropylmalate + CoA <=> Acetyl-CoA + 3-Methyl-2-oxobutanoic acid + H2O (R01213, EC 2.3.3.13). Catalysed by 2-isopropylmalate synthase: BN867_05540, BN867_16920.
2) alpha-Isopropylmalate <=> (2R,3S)-3-Isopropylmalate. alpha-Isopropylmalate <=> 2-Isopropylmaleate + H2O (R03968, EC 4.2.1.33). Catalysed by 3-isopropylmalate/(R)-2-methylmalate dehydratase large subunit: BN867_16900; 3-isopropylmalate/(R)-2-methylmalate dehydratase small subunit: BN867_16890. Then: (2R,3S)-3-Isopropylmalate <=> 2-Isopropylmaleate + H2O (R04001, EC 4.2.1.33). Catalysed by 3-isopropylmalate/(R)-2-methylmalate dehydratase large subunit: BN867_16900; 3-isopropylmalate/(R)-2-methylmalate dehydratase small subunit: BN867_16890.
3) (2R,3S)-3-Isopropylmalate => 4-Methyl-2-oxopentanoate. (2R,3S)-3-Isopropylmalate + NAD+ <=> (2S)-2-Isopropyl-3-oxosuccinate + NADH + H+ (R04426, EC 1.1.1.85). Catalysed by 3-isopropylmalate dehydrogenase: BN867_16910. Then: 4-Methyl-2-oxopentanoate + CO2 <=> (2S)-2-Isopropyl-3-oxosuccinate (R01652). Non-enzymatic.

[Reaction sequence 3 (genes listed for only part of it)]
1) Pyruvate => (R)-2-Methylmalate. Reaction R07399.
2) (R)-2-Methylmalate => 2-Methylmaleate. (R)-2-Methylmalate <=> 2-Methylmaleate + H2O (R03896, EC 4.2.1.35). Catalysed by 3-isopropylmalate/(R)-2-methylmalate dehydratase large subunit: BN867_16900; 3-isopropylmalate/(R)-2-methylmalate dehydratase small subunit: BN867_16890.
3) 2-Methylmaleate => D-erythro-3-Methylmalate. 2-Methylmaleate + H2O <=> D-erythro-3-Methylmalate (R03898, EC 4.2.1.35). Catalysed by 3-isopropylmalate/(R)-2-methylmalate dehydratase large subunit: BN867_16900; 3-isopropylmalate/(R)-2-methylmalate dehydratase small subunit: BN867_16890.
4) D-erythro-3-Methylmalate => 2-Oxobutanoate. 2-Oxobutanoate + CO2 + NADH + H+ <=> D-erythro-3-Methylmalate + NAD+ (R00994, EC 1.1.1.85). Catalysed by 3-isopropylmalate dehydrogenase: BN867_16910.

[Further reactions]
L-Threonine => 2-Oxobutanoate. L-Threonine <=> 2-Oxobutanoate + Ammonia (R00996, EC 4.3.1.19). Catalysed by threonine dehydratase: BN867_08250.
L-Leucine <=> 4-Methyl-2-oxopentanoate. L-Leucine + 2-Oxoglutarate <=> 4-Methyl-2-oxopentanoate + L-Glutamate (R01090, EC 2.6.1.42). Catalysed by branched-chain amino acid aminotransferase: BN867_02470.

This pathway is Valine, leucine and isoleucine biosynthesis - Campylobacter jejuni 4031.
KEGG pathway cjx00290
Class: Metabolism > Amino acid metabolism

[Modules complete in this genome]
Valine/isoleucine biosynthesis, pyruvate => valine / 2-oxobutanoate => isoleucine (M00019)
Isoleucine biosynthesis, threonine => 2-oxobutanoate => isoleucine (M00570)
Leucine biosynthesis, 2-oxoisovalerate => 2-oxoisocaproate (M00432)
